One subsystem of bin59.fa_assembly.RAST.mdl (vicru93/Community-scale-metabolic-modelling-in-AD), a genome-scale metabolic model of an organism or community that the file does not name: 9 reactions.
The model file names no subsystems; reactions are grouped by the subsystem or pathway that their identifiers have in BiGG, VMH, KEGG or MetaCyc, so a group may be only a fragment of its pathway.

reaction | equation | compartment | EC | gene rule | PMID
H2Ot5 | H2O [extracellular space] <-> H2O [cytosol] | several | - | - | -
acetate reversible transport via proton symport | Acetate [extracellular space] + H+ [extracellular space] <-> Acetate [cytosol] + H+ [cytosol] | several | 2.A.1.13.- | - | -
Methanol diffusion | Methanol [extracellular space] <-> Methanol [cytosol] | several | - | - | -
potassium irreversible transport via proton symporter | H+ [extracellular space] + K+ [extracellular space] -> H+ [cytosol] + K+ [cytosol] | several | 2.A.37.-.- | - | -
S-adenosylmethionine permease SAM3 | S-Adenosyl-L-methionine [extracellular space] + H+ [extracellular space] -> S-Adenosyl-L-methionine [cytosol] + H+ [cytosol] | several | - | - | -
Thiamine transporter | H+ [extracellular space] + Thiamin [extracellular space] -> Thiamin [cytosol] + H+ [cytosol] | several | - | - | -
NADP transporter | NADP [extracellular space] -> NADP [cytosol] | several | - | - | -
Cobalt-ABC transport | H2O [cytosol] + ATP [cytosol] + Co2+ [extracellular space] -> ADP [cytosol] + Phosphate [cytosol] + H+ [cytosol] + Co2+ [cytosol] | several | - | - | -
Nicotinate transport (Plasma membrane) | Niacin [cytosol] -> Niacin [extracellular space] | several | - | - | -

Subsystem: Transport, extracellular